One subsystem of AGORA2 Streptococcus pneumoniae GA14688, a genome-scale metabolic model of Streptococcus pneumoniae GA14688, version 2.01: 7 reactions and 2 genes.

1. Ferrochelatase, Cytosol
   Fe2+ + Protoporphyrin => 2 H+ + Protoheme  (cytosol)
   Genes: CN70_RS08095

2. glutamate-1-semialdehyde aminotransferase, EC 5.4.3.8
   L-Glutamate 1-semialdehyde <=> 5-Amino-4-oxopentanoate  (cytosol)

3. Porphobilinogen Synthase, EC 4.2.1.24
   2 5-Amino-4-oxopentanoate => 2 H2O + H+ + Porphobilinogen  (cytosol)

4. Hydroxymethylbilane Synthase, EC 2.5.1.61, 4.3.1.8
   H2O + 4 Porphobilinogen => Hydroxymethylbilane + 4 Ammonium  (cytosol)

5. Uroporphyrinogen-Iii Synthase, EC 4.2.1.75
   Hydroxymethylbilane => H2O + Uroporphyrinogen III  (cytosol)

6. Uroporphyrinogen Decarboxylase (Uroporphyrinogen Iii), EC 4.1.1.37
   4 H+ + Uroporphyrinogen III => 4 CO2 + Coproporphyrinogen III  (cytosol)

7. Coproporphyrinogen Oxidase (O2 Required), EC 1.3.3.3
   Coproporphyrinogen III + 2 H+ + O2 => 2 CO2 + 2 H2O + Protoporphyrinogen IX  (cytosol)
   Genes: CN70_RS09675

Genes: CN70_RS09675, CN70_RS08095

Subsystem: Heme synthesis